A KEGG organism pathway
Organism: Agathobacter rectalis M104/1 (Prokaryotes > Bacteria > Clostridia > Agathobacter)
Projected from a reference pathway through KEGG orthologs, so not all of it need apply to this organism.

[Interactions and regulation (reference wiring, genes placed by orthology)]
ERE_27850 [cheA] activates ERE_16340 [cheY]/ERE_32100 [cheY]/ERE_35640 [cheY], ERE_27860 [cheB] and ERE_16210 [cheV] by phosphorylation.
ERE_27860 [cheB] activates and inhibits ERE_03650 [mcp] group (ERE_03650 [mcp], ERE_15270 [mcp], ERE_20650 [mcp], ERE_21210 [mcp], ERE_24500 [mcp], ERE_25520 [mcp], ERE_15080 [mcp]) by demethylation.
ERE_03650 [mcp] group activates the complex of ERE_27840 [cheW] + ERE_27850 [cheA].
ERE_16340 [cheY]/ERE_32100 [cheY]/ERE_35640 [cheY] acts indirectly on the complex of ERE_16330 [fliN]/ERE_27970 [fliN] + ERE_27980 [fliM] + ERE_28100 [fliG].
ERE_16340 [cheY]/ERE_32100 [cheY]/ERE_35640 [cheY] dissociates from ERE_27830 [cheC].
ERE_27830 [cheC] binds Chemotaxis protein.
Chemotaxis protein activates ERE_03650 [mcp] group.
ERE_26870 [cheR] activates and inhibits ERE_03650 [mcp] group by methylation.
ERE_16330 [fliN]/ERE_27970 [fliN] inhibits ERE_16340 [cheY]/ERE_32100 [cheY]/ERE_35640 [cheY] by dephosphorylation.
D-Ribose activates ERE_03850 [rbsB]/ERE_03860 [rbsB].
D-Galactose activates ERE_24760 [mglB]/ERE_24820 [mglB].

[Genes]
ERE_03650: Methyl-accepting chemotaxis protein [K03406]
ERE_15270: Methyl-accepting chemotaxis protein [K03406]
ERE_20650: Methyl-accepting chemotaxis protein [K03406]
ERE_21210: Methyl-accepting chemotaxis protein [K03406]
ERE_24500: Methyl-accepting chemotaxis protein [K03406]
ERE_25520: Methyl-accepting chemotaxis protein [K03406]
ERE_15080: Methyl-accepting chemotaxis protein [K03406]
ERE_03850: monosaccharide ABC transporter substrate-binding protein, CUT2 family (TC 3.A.1.2.-) [K10439]
ERE_03860: monosaccharide ABC transporter substrate-binding protein, CUT2 family (TC 3.A.1.2.-) [K10439]
ERE_24760: monosaccharide ABC transporter substrate-binding protein, CUT2 family (TC 3.A.1.2.-) [K10540]
ERE_24820: monosaccharide ABC transporter substrate-binding protein, CUT2 family (TC 3.A.1.2.-) [K10540]
ERE_27850: Chemotaxis protein histidine kinase and related kinases [K03407; EC 2.7.13.3]
ERE_27840: Chemotaxis signal transduction protein [K03408]
ERE_16340: Response regulator containing CheY-like receiver, AAA-type ATPase, and DNA-binding domains [K03413]
ERE_32100: Response regulator containing CheY-like receiver domain and AraC-type DNA-binding domain [K03413]
ERE_35640: Response regulator containing CheY-like receiver, AAA-type ATPase, and DNA-binding domains [K03413]
ERE_27830: Chemotaxis protein CheC, inhibitor of MCP methylation [K03410]
ERE_27860: Chemotaxis response regulator containing a CheY-like receiver domain and a methylesterase domain [K03412; EC 3.1.1.61, 3.5.1.44]
ERE_16210: Chemotaxis signal transduction protein [K03415]
Chemotaxis protein (ERE_27820): stimulates methylation of MCP proteins [K03411; EC 3.5.1.44]
ERE_26870: Methylase of chemotaxis methyl-accepting proteins [K00575; EC 2.1.1.80]
ERE_28100: flagellar motor switch protein FliG [K02410]
ERE_27980: flagellar motor switch protein FliM [K02416]
ERE_16330: Chemotaxis protein CheC, inhibitor of MCP methylation [K02417]
ERE_27970: flagellar motor switch protein FliN [K02417]

This pathway is Bacterial chemotaxis - Agathobacter rectalis M104/1.
KEGG pathway era02030
Class: Cellular Processes > Cell motility
